Recon3_3 (opencobra/COBRA.papers): Aminoacyl-tRNA biosynthesis
Organism: Homo sapiens
19 reactions and 37 genes.
The model file names no subsystems; reactions are grouped by the subsystem or pathway that their identifiers have in BiGG, VMH, KEGG or MetaCyc, so a group may be only a fragment of its pathway.

1. L-Tyrosine:tRNA (Tyr) Ligase (AMP-Forming), EC 6.1.1.1
   ATP + L-Tyrosine + TRNA(Tyr) => AMP + Diphosphate + L-Tyrosyl-tRNA(Tyr)  (cytosol)
   Genes: YARS1 or YARS2

2. L-Alanine:tRNA (Ala) Ligase (AMP-Forming), EC 6.1.1.7
   ATP + L-Alanine + TRNA(Ala) => AMP + Diphosphate + L-Alanyl-tRNA(Ala)  (cytosol)
   Genes: IGLL3P or AARS2

3. L-Arginine:tRNA (Arg) Ligase (AMP-Forming), EC 6.1.1.19
   ATP + L-Arginine + TRNA(Arg) => AMP + Diphosphate + L-Arginyl-tRNA(Arg)  (cytosol)
   Genes: RARS1 or RARS2

4. L-Asparagine:tRNA (Asn) Ligase (AMP-Forming), EC 6.1.1.22
   ATP + L-Asparagine + TRNA(Asn) => AMP + Diphosphate + L-Asparaginyl-tRNA(Asn)  (cytosol)
   Genes: NARS1 or NARS2

5. L-Aspartate:tRNA (Asp) Ligase (AMP-Forming), EC 6.1.1.12
   ATP + L-Aspartate + TRNA(Asp) => AMP + Diphosphate + L-Aspartyl-tRNA(Asp)  (cytosol)
   Genes: DARS1 or DARS2

6. L-Cysteine:tRNA (Cys) Ligase (AMP-Forming), EC 6.1.1.16
   ATP + L-Cysteine + TRNA(Cys) => AMP + Diphosphate + L-Cysteinyl-tRNA(Cys)  (cytosol)
   Genes: CARS1 or CARS2

7. L-Glutamine:tRNA (Gln) Ligase (AMP-Forming), EC 6.1.1.18
   ATP + L-Glutamine + TRNA(Gln) => AMP + Diphosphate + Glutaminyl-tRNA  (cytosol)
   Genes: QARS1

8. Glycine:tRNA (Gly) Ligase (AMP-Forming), EC 6.1.1.14
   ATP + Glycine + TRNA(Gly) => AMP + Diphosphate + Glycyl-tRNA(Gly)  (cytosol)
   Genes: GARS1

9. L-Histidine:tRNA (His) Ligase (AMP-Forming), EC 6.1.1.21
   ATP + L-Histidine + TRNA(His) => AMP + Diphosphate + L-Histidyl-tRNA(His)  (cytosol)
   Genes: HARS2 or HARS1

10. L-Isoleucine:tRNA (Ile) Ligase (AMP-Forming), EC 6.1.1.5
   ATP + L-Isoleucine + TRNA(Ile) => AMP + Diphosphate + L-Isoleucyl-tRNA(Ile)  (cytosol)
   Genes: IARS2 or IARS1

11. L-Leucine:tRNA (Leu) Ligase (AMP-Forming), EC 6.1.1.4
   ATP + L-Leucine + TRNA(Leu) => AMP + Diphosphate + L-Leucyl-tRNA(Leu)  (cytosol)
   Genes: LARS2 or LARS1

12. L-Lysine:tRNAlys Ligase (AMP-Forming), EC 6.1.1.6
   ATP + L-Lysine + TRNA(Lys) => AMP + Diphosphate + L-Lysyl-tRNA(Lys)  (cytosol)
   Genes: KARS1

13. L-Methionine:tRNAmet Ligase (AMP-Forming), EC 6.1.1.10
   ATP + L-Methionine + TRNA(Met) => AMP + Diphosphate + L-Methionyl-tRNA(Met)  (cytosol)
   Genes: MARS1 or MARS2

14. L-Phenylalanine:tRNA (Ala) Ligase (AMP-Forming), EC 6.1.1.20
   ATP + L-Phenylalanine + TRNA(Phe) => AMP + Diphosphate + L-Phenylalanyl-tRNA(Phe)  (cytosol)
   Genes: FARSB or FARS2 or FARSA

15. L-Proline:tRNA (Pro) Ligase (AMP-Forming), EC 6.1.1.15
   ATP + L-Proline + TRNA(Pro) => AMP + Diphosphate + L-Prolyl-tRNA(Pro)  (cytosol)
   Genes: EPRS1 or PARS2

16. L-Serine:tRNA (Ser) Ligase (AMP-Forming), EC 6.1.1.11
   ATP + L-Serine + TRNA(Ser) => AMP + Diphosphate + L-Seryl-tRNA(Ser)  (cytosol)
   Genes: SARS1 or SARS2

17. L-Threonine:tRNA (Thr) Ligase (AMP-Forming), EC 6.1.1.3
   ATP + L-Threonine + TRNA(Thr) => AMP + Diphosphate + L-Threonyl-tRNA(Thr)  (cytosol)
   Genes: TARS1 or TARS2 or TARS3

18. L-Tryptophan -tRNA (Trp) Ligase (AMP-Forming), EC 6.1.1.2
   ATP + L-Tryptophan + TRNA(Trp) => AMP + Diphosphate + L-Tryptophanyl-tRNA(Trp)  (cytosol)
   Genes: WARS2 or WARS1

19. L-Valine:tRNAval Ligase (AMP-Forming), EC 6.1.1.9
   ATP + L-Valine + TRNA(Val) => AMP + Diphosphate + L-Valyl-tRNA(Val)  (cytosol)
   Genes: VARS2 or VARS1